model_iRV930 (hongzhonglu/AlphaGEM): Folate biosynthesis
Organism: an organism or community that the file does not name
23 reactions and 9 genes.

1. 7,8-Dihydroneopterin<=>Glycolaldehyde+6-(Hydroxymethyl)-7,8-dihydropterin (R03504_C24__mito), EC 4.1.2.25
   7,8-Dihydroneopterin <-> Glycolaldehyde + 6-(Hydroxymethyl)-7,8-dihydropterin  (mitochondrial)
   Genes: FOL1 [CAALFM_C500770CA]

2. 6-(Hydroxymethyl)-7,8-dihydropterin+4-Aminobenzoate<=>Dihydropteroate+H2O (R03066_C24__mito), EC 2.5.1.15
   4-Aminobenzoate + 6-(Hydroxymethyl)-7,8-dihydropterin <-> Dihydropteroate + H2O  (mitochondrial)
   Genes: FOL1 [CAALFM_C500770CA]

3. ATP+Dihydropteroate+L-Glutamate=>ADP+Orthophosphate+Dihydrofolate (R02237_C24__mito), EC 6.3.2.17
   ATP + Dihydropteroate + L-Glutamate -> ADP + Dihydrofolate + Orthophosphate  (mitochondrial)
   Genes: CAALFM_C204380CA

4. Dihydrofolate+NADP+<=>Folate+NADPH+H+ (R02236_C24__mito), EC 1.5.1.3
   Dihydrofolate + NADP+ <-> NADPH + Folate + H+  (mitochondrial)
   Genes: DFR1 [CAALFM_C703130CA]

5. Folate+2NADH+2H+=>Tetrahydrofolate+2NAD+ (R00937_C24__mito), EC 1.5.1.3
   Folate + 2 H+ + 2 NADH -> 2 NAD+ + Tetrahydrofolate  (mitochondrial)
   Genes: DFR1 [CAALFM_C703130CA]

6. Tetrahydrofolate+NAD+<=>Dihydrofolate+NADH+H+ (R00936_C24__mito), EC 1.5.1.3
   NAD+ + Tetrahydrofolate <-> Dihydrofolate + H+ + NADH  (mitochondrial)
   Genes: DFR1 [CAALFM_C703130CA]

7. Tetrahydrofolate+NADP+<=>Dihydrofolate+NADPH+H+ (R00939_C24__mito), EC 1.5.1.3
   NADP+ + Tetrahydrofolate <-> Dihydrofolate + NADPH + H+  (mitochondrial)
   Genes: DFR1 [CAALFM_C703130CA]

8. Dihydrofolate+NAD+<=>Folate+NADH+H+ (R02235_C24__mito), EC 1.5.1.3
   Dihydrofolate + NAD+ <-> Folate + H+ + NADH  (mitochondrial)
   Genes: DFR1 [CAALFM_C703130CA]

9. Tetrahydrofolate+2NADP+<=>Folate+2NADPH+2H+ (R00940_C24__mito), EC 1.5.1.3
   2 NADP+ + Tetrahydrofolate <-> 2 NADPH + Folate + 2 H+  (mitochondrial)
   Genes: DFR1 [CAALFM_C703130CA]

10. Chorismate+L-Glutamine<=>4-Amino-4-deoxychorismate+L-Glutamate (R01716_C25__cyto), EC 2.6.1.85
   Chorismate + L-Glutamine <-> L-Glutamate + 4-Amino-4-deoxychorismate  (CYTOPLASM)
   Genes: ABZ1 [CAALFM_C405290WA]

11. 4-Amino-4-deoxychorismate=>4-Aminobenzoate+Pyruvate (R05553_C25__cyto), EC 4.1.3.38
   4-Amino-4-deoxychorismate -> 4-Aminobenzoate + Pyruvate  (CYTOPLASM)
   Genes: CAALFM_C202700CA

12. GTP+H2O=>Formamidopyrimidinenucleosidetriphosphate (R00428_C25__cyto), EC 3.5.4.16
   GTP + H2O -> Formamidopyrimidine nucleoside triphosphate  (CYTOPLASM)
   Genes: CAALFM_C504720CA

13. Formamidopyrimidinenucleosidetriphosphate+H2O<=>2,5-Diaminopyrimidinenucleosidetriphosphate+Formate (R05046_C25__cyto), EC 3.5.4.16
   Formamidopyrimidine nucleoside triphosphate + H2O <-> 2,5-Diaminopyrimidine nucleoside triphosphate + Formate  (CYTOPLASM)
   Genes: CAALFM_C504720CA

14. 2,5-Diaminopyrimidinenucleosidetriphosphate<=>2,5-Diamino-6-(5'-triphosphoryl-3',4'-trihydroxy-2'-oxopentyl)-amino-4-oxopyrimidine (R05048_C25__cyto), EC 3.5.4.16
   2,5-Diaminopyrimidine nucleoside triphosphate <-> 2,5-Diamino-6-(5\\'-triphosphoryl-3\\',4\\'-trihydroxy-2\\'-oxopentyl)-amino-4-oxopyrimidine  (CYTOPLASM)
   Genes: CAALFM_C504720CA

15. 2,5-Diamino-6-(5'-triphosphoryl-3',4'-trihydroxy-2'-oxopentyl)-amino-4-oxopyrimidine=>7,8-Dihydroneopterin3'-triphosphate+H2O (R04639_C25__cyto), EC 3.5.4.16
   2,5-Diamino-6-(5\\'-triphosphoryl-3\\',4\\'-trihydroxy-2\\'-oxopentyl)-amino-4-oxopyrimidine -> 7,8-Dihydroneopterin 3\\'-triphosphate + H2O  (CYTOPLASM)
   Genes: CAALFM_C504720CA

16. 7,8-Dihydroneopterin3'-triphosphate+3H2O=>7,8-Dihydroneopterin+3Orthophosphate (R04620_C25__cyto), EC 3.1.3.1
   7,8-Dihydroneopterin 3\\'-triphosphate + 3 H2O -> 7,8-Dihydroneopterin + 3 Orthophosphate  (CYTOPLASM)
   Genes: CAALFM_C108780WA or PHO8 [CAALFM_C110430WA]

17. GTP+3H2O=>Formate+2,5-Diamino-6-(5-phospho-D-ribosylamino)pyrimidin-4(3H)-one+Diphosphate (R00425_C25__cyto), EC 3.5.4.25
   GTP + 3 H2O -> Formate + Diphosphate + 2,5-Diamino-6-(5-phospho-D-ribosylamino)pyrimidin-4(3H)-one  (CYTOPLASM)
   Genes: RIB1 [CAALFM_CR02990CA]

18. Tetrahydrofolate+NADP+<=>Dihydrofolate+NADPH+H+ (R00939_C25__cyto), EC 1.5.1.3
   Tetrahydrofolate + NADP+ <-> Dihydrofolate + NADPH + H+  (CYTOPLASM)
   Genes: DFR1 [CAALFM_C703130CA]

19. Tetrahydrofolate+NAD+<=>Dihydrofolate+NADH+H+ (R00936_C25__cyto), EC 1.5.1.3
   Tetrahydrofolate + NAD+ <-> Dihydrofolate + NADH + H+  (CYTOPLASM)
   Genes: DFR1 [CAALFM_C703130CA]

20. Dihydrofolate+NAD+<=>Folate+NADH+H+ (R02235_C25__cyto), EC 1.5.1.3
   Dihydrofolate + NAD+ <-> NADH + H+ + Folate  (CYTOPLASM)
   Genes: DFR1 [CAALFM_C703130CA]

21. Tetrahydrofolate+2NADP+<=>Folate+2NADPH+2H+ (R00940_C25__cyto), EC 1.5.1.3
   Tetrahydrofolate + 2 NADP+ <-> 2 NADPH + 2 H+ + Folate  (CYTOPLASM)
   Genes: DFR1 [CAALFM_C703130CA]

22. Folate+2NADH+2H+=>Tetrahydrofolate+2NAD+ (R00937_C25__cyto), EC 1.5.1.3
   2 NADH + 2 H+ + Folate -> Tetrahydrofolate + 2 NAD+  (CYTOPLASM)
   Genes: DFR1 [CAALFM_C703130CA]

23. Dihydrofolate+NADP+<=>Folate+NADPH+H+ (R02236_C25__cyto), EC 1.5.1.3
   Dihydrofolate + NADP+ <-> NADPH + H+ + Folate  (CYTOPLASM)
   Genes: DFR1 [CAALFM_C703130CA]